GCF_001423465 (apachecolab/GEM-Generation-Pipeline): Heavy Metal Tolerance
Organism: an organism or community that the file does not name
6 reactions and 3 genes.
The model file names no subsystems; reactions are grouped by the subsystem or pathway that their identifiers have in BiGG, VMH, KEGG or MetaCyc, so a group may be only a fragment of its pathway.

1. Arsenite transporter via proton antiport  periplasm
   Arsenite [cytosol] + H+ [periplasm] -> Arsenite [periplasm] + H+ [cytosol]
   Genes: WP_056843941.1

2. Cadmium  Cd2  transport out via proton antiport  cytosolexternal
   Cadmium [cytosol] + H+ [periplasm] -> Cadmium [extracellular space] + H+ [cytosol]
   Genes: WP_056842955.1

3. Cadmium  Cd2  transport out via proton antiport  periplasmexternal
   Cadmium [periplasm] + H+ [periplasm] -> Cadmium [extracellular space] + H+ [cytosol]
   Genes: WP_056842955.1

4. Copper  Cu2  transport out via proton antiport  periplasm
   Copper [cytosol] + H+ [periplasm] + Potassium [periplasm] -> Copper [periplasm] + H+ [cytosol] + Potassium [cytosol]
   Genes: WP_056842640.1

5. Zinc  Zn2  transport out via proton antiport  cytosolexternal
   H+ [periplasm] + Zinc [cytosol] -> H+ [cytosol] + Zinc [extracellular space]
   Genes: WP_056842955.1

6. Zinc  Zn2  transport out via proton antiport  periplasmexternal
   H+ [periplasm] + Zinc [periplasm] -> H+ [cytosol] + Zinc [extracellular space]
   Genes: WP_056842955.1

Genes: WP_056843941.1, WP_056842955.1, WP_056842640.1